One subsystem of ecHuman-GEM-isozyme (HanhanXioyoge/ECOMAP), a genome-scale metabolic model of Homo sapiens: 7881 reactions and 648 genes (part 9 of 34).
The model file names no subsystems; reactions are grouped by the subsystem or pathway that their identifiers have in BiGG, VMH, KEGG or MetaCyc, so a group may be only a fragment of its pathway.

1797. (reversible)
   HCO3- [extracellular] + S-glutathionyl-2-4-dinitrobenzene [extracellular] + taurochenodeoxycholate [cytosol] → HCO3- [cytosol] + S-glutathionyl-2-4-dinitrobenzene [cytosol] + taurochenodeoxycholate [extracellular]
   Genes: SLCO1B3

1798. MAR01891_EXP_2
   HCO3- [cytosol] + S-glutathionyl-ethacrynic acid [cytosol] + taurocholate [extracellular] → HCO3- [extracellular] + S-glutathionyl-ethacrynic acid [extracellular] + taurocholate [cytosol]
   Genes: SLCO1A2

1799. (reversible)
   HCO3- [extracellular] + S-glutathionyl-ethacrynic acid [extracellular] + taurochenodeoxycholate [cytosol] → HCO3- [cytosol] + S-glutathionyl-ethacrynic acid [cytosol] + taurochenodeoxycholate [extracellular]
   Genes: SLC7A9

1800. MAR01891_EXP_3
   HCO3- [cytosol] + S-glutathionyl-ethacrynic acid [cytosol] + taurocholate [extracellular] → HCO3- [extracellular] + S-glutathionyl-ethacrynic acid [extracellular] + taurocholate [cytosol]
   Genes: SLCO1B3

1801. (reversible)
   HCO3- [extracellular] + S-glutathionyl-ethacrynic acid [extracellular] + taurochenodeoxycholate [cytosol] → HCO3- [cytosol] + S-glutathionyl-ethacrynic acid [cytosol] + taurochenodeoxycholate [extracellular]
   Genes: SLCO1A2

1802. MAR01893_EXP_1
   HCO3- [cytosol] + S-glutathionyl-2-4-dinitrobenzene [cytosol] + taurochenodeoxycholate [extracellular] → HCO3- [extracellular] + S-glutathionyl-2-4-dinitrobenzene [extracellular] + taurochenodeoxycholate [cytosol]
   Genes: SLC7A9

1803. (reversible)
   HCO3- [extracellular] + S-glutathionyl-ethacrynic acid [extracellular] + taurochenodeoxycholate [cytosol] → HCO3- [cytosol] + S-glutathionyl-ethacrynic acid [cytosol] + taurochenodeoxycholate [extracellular]
   Genes: SLCO1B3

1804. MAR01893_EXP_2
   HCO3- [cytosol] + S-glutathionyl-2-4-dinitrobenzene [cytosol] + taurochenodeoxycholate [extracellular] → HCO3- [extracellular] + S-glutathionyl-2-4-dinitrobenzene [extracellular] + taurochenodeoxycholate [cytosol]
   Genes: SLCO1A2

1805. (reversible)
   HCO3- [extracellular] + noradrenaline [cytosol] + S-glutathionyl-2-4-dinitrobenzene [extracellular] → HCO3- [cytosol] + noradrenaline [extracellular] + S-glutathionyl-2-4-dinitrobenzene [cytosol]
   Genes: SLC7A9

1806. MAR01893_EXP_3
   HCO3- [cytosol] + S-glutathionyl-2-4-dinitrobenzene [cytosol] + taurochenodeoxycholate [extracellular] → HCO3- [extracellular] + S-glutathionyl-2-4-dinitrobenzene [extracellular] + taurochenodeoxycholate [cytosol]
   Genes: SLCO1B3

1807. (reversible)
   HCO3- [extracellular] + noradrenaline [cytosol] + S-glutathionyl-2-4-dinitrobenzene [extracellular] → HCO3- [cytosol] + noradrenaline [extracellular] + S-glutathionyl-2-4-dinitrobenzene [cytosol]
   Genes: SLCO1A2

1808. MAR01894_EXP_1
   HCO3- [cytosol] + S-glutathionyl-ethacrynic acid [cytosol] + taurochenodeoxycholate [extracellular] → HCO3- [extracellular] + S-glutathionyl-ethacrynic acid [extracellular] + taurochenodeoxycholate [cytosol]
   Genes: SLC7A9

1809. (reversible)
   HCO3- [extracellular] + noradrenaline [cytosol] + S-glutathionyl-2-4-dinitrobenzene [extracellular] → HCO3- [cytosol] + noradrenaline [extracellular] + S-glutathionyl-2-4-dinitrobenzene [cytosol]
   Genes: SLCO1B3

1810. MAR01894_EXP_2
   HCO3- [cytosol] + S-glutathionyl-ethacrynic acid [cytosol] + taurochenodeoxycholate [extracellular] → HCO3- [extracellular] + S-glutathionyl-ethacrynic acid [extracellular] + taurochenodeoxycholate [cytosol]
   Genes: SLCO1A2

1811. (reversible)
   HCO3- [extracellular] + noradrenaline [cytosol] + S-glutathionyl-ethacrynic acid [extracellular] → HCO3- [cytosol] + noradrenaline [extracellular] + S-glutathionyl-ethacrynic acid [cytosol]
   Genes: SLC7A9

1812. MAR01894_EXP_3
   HCO3- [cytosol] + S-glutathionyl-ethacrynic acid [cytosol] + taurochenodeoxycholate [extracellular] → HCO3- [extracellular] + S-glutathionyl-ethacrynic acid [extracellular] + taurochenodeoxycholate [cytosol]
   Genes: SLCO1B3

1813. (reversible)
   HCO3- [extracellular] + noradrenaline [cytosol] + S-glutathionyl-ethacrynic acid [extracellular] → HCO3- [cytosol] + noradrenaline [extracellular] + S-glutathionyl-ethacrynic acid [cytosol]
   Genes: SLCO1A2

1814. MAR01899_EXP_1
   HCO3- [cytosol] + noradrenaline [extracellular] + S-glutathionyl-2-4-dinitrobenzene [cytosol] → HCO3- [extracellular] + noradrenaline [cytosol] + S-glutathionyl-2-4-dinitrobenzene [extracellular]
   Genes: SLC7A9

1815. (reversible)
   HCO3- [extracellular] + noradrenaline [cytosol] + S-glutathionyl-ethacrynic acid [extracellular] → HCO3- [cytosol] + noradrenaline [extracellular] + S-glutathionyl-ethacrynic acid [cytosol]
   Genes: SLCO1B3

1816. MAR01899_EXP_2
   HCO3- [cytosol] + noradrenaline [extracellular] + S-glutathionyl-2-4-dinitrobenzene [cytosol] → HCO3- [extracellular] + noradrenaline [cytosol] + S-glutathionyl-2-4-dinitrobenzene [extracellular]
   Genes: SLCO1A2

1817. (reversible)
   HCO3- [extracellular] + serotonin [cytosol] + S-glutathionyl-2-4-dinitrobenzene [extracellular] → HCO3- [cytosol] + serotonin [extracellular] + S-glutathionyl-2-4-dinitrobenzene [cytosol]
   Genes: SLC7A9

1818. MAR01899_EXP_3
   HCO3- [cytosol] + noradrenaline [extracellular] + S-glutathionyl-2-4-dinitrobenzene [cytosol] → HCO3- [extracellular] + noradrenaline [cytosol] + S-glutathionyl-2-4-dinitrobenzene [extracellular]
   Genes: SLCO1B3

1819. (reversible)
   HCO3- [extracellular] + serotonin [cytosol] + S-glutathionyl-2-4-dinitrobenzene [extracellular] → HCO3- [cytosol] + serotonin [extracellular] + S-glutathionyl-2-4-dinitrobenzene [cytosol]
   Genes: SLCO1A2

1820. MAR01900_EXP_1
   HCO3- [cytosol] + noradrenaline [extracellular] + S-glutathionyl-ethacrynic acid [cytosol] → HCO3- [extracellular] + noradrenaline [cytosol] + S-glutathionyl-ethacrynic acid [extracellular]
   Genes: SLC7A9

1821. (reversible)
   HCO3- [extracellular] + serotonin [cytosol] + S-glutathionyl-2-4-dinitrobenzene [extracellular] → HCO3- [cytosol] + serotonin [extracellular] + S-glutathionyl-2-4-dinitrobenzene [cytosol]
   Genes: SLCO1B3

1822. MAR01900_EXP_2
   HCO3- [cytosol] + noradrenaline [extracellular] + S-glutathionyl-ethacrynic acid [cytosol] → HCO3- [extracellular] + noradrenaline [cytosol] + S-glutathionyl-ethacrynic acid [extracellular]
   Genes: SLCO1A2

1823. (reversible)
   HCO3- [extracellular] + serotonin [cytosol] + S-glutathionyl-ethacrynic acid [extracellular] → HCO3- [cytosol] + serotonin [extracellular] + S-glutathionyl-ethacrynic acid [cytosol]
   Genes: SLC7A9

1824. MAR01900_EXP_3
   HCO3- [cytosol] + noradrenaline [extracellular] + S-glutathionyl-ethacrynic acid [cytosol] → HCO3- [extracellular] + noradrenaline [cytosol] + S-glutathionyl-ethacrynic acid [extracellular]
   Genes: SLCO1B3

1825. (reversible)
   HCO3- [extracellular] + serotonin [cytosol] + S-glutathionyl-ethacrynic acid [extracellular] → HCO3- [cytosol] + serotonin [extracellular] + S-glutathionyl-ethacrynic acid [cytosol]
   Genes: SLCO1A2

1826. MAR01902_EXP_1
   HCO3- [cytosol] + serotonin [extracellular] + S-glutathionyl-2-4-dinitrobenzene [cytosol] → HCO3- [extracellular] + serotonin [cytosol] + S-glutathionyl-2-4-dinitrobenzene [extracellular]
   Genes: SLC7A9

1827. (reversible)
   HCO3- [extracellular] + serotonin [cytosol] + S-glutathionyl-ethacrynic acid [extracellular] → HCO3- [cytosol] + serotonin [extracellular] + S-glutathionyl-ethacrynic acid [cytosol]
   Genes: SLCO1B3

1828. MAR01902_EXP_2
   HCO3- [cytosol] + serotonin [extracellular] + S-glutathionyl-2-4-dinitrobenzene [cytosol] → HCO3- [extracellular] + serotonin [cytosol] + S-glutathionyl-2-4-dinitrobenzene [extracellular]
   Genes: SLCO1A2

1829. (reversible)
   HCO3- [extracellular] + histamine [cytosol] + S-glutathionyl-2-4-dinitrobenzene [extracellular] → HCO3- [cytosol] + histamine [extracellular] + S-glutathionyl-2-4-dinitrobenzene [cytosol]
   Genes: SLCO1A2 and SLCO1B3

1830. MAR01902_EXP_3
   HCO3- [cytosol] + serotonin [extracellular] + S-glutathionyl-2-4-dinitrobenzene [cytosol] → HCO3- [extracellular] + serotonin [cytosol] + S-glutathionyl-2-4-dinitrobenzene [extracellular]
   Genes: SLCO1B3

1831. (reversible)
   HCO3- [extracellular] + histamine [cytosol] + S-glutathionyl-ethacrynic acid [extracellular] → HCO3- [cytosol] + histamine [extracellular] + S-glutathionyl-ethacrynic acid [cytosol]
   Genes: SLCO1A2 and SLCO1B3

1832. MAR01903_EXP_1
   HCO3- [cytosol] + serotonin [extracellular] + S-glutathionyl-ethacrynic acid [cytosol] → HCO3- [extracellular] + serotonin [cytosol] + S-glutathionyl-ethacrynic acid [extracellular]
   Genes: SLC7A9

1833. (reversible)
   GSH [extracellular] + HCO3- [extracellular] + sulfoglycolithocholate [cytosol] → GSH [cytosol] + HCO3- [cytosol] + sulfoglycolithocholate [extracellular]
   Genes: SLCO1A2 and SLCO1B3

1834. MAR06064
   GSH [cytosol] + HCO3- [cytosol] + tauroursodeoxycholate [extracellular] → GSH [extracellular] + HCO3- [extracellular] + tauroursodeoxycholate [cytosol]
   Genes: SLCO1A2 and SLCO1B3

1835. (reversible)
   GSH [extracellular] + HCO3- [extracellular] + sulfotaurolithocholate [cytosol] → GSH [cytosol] + HCO3- [cytosol] + sulfotaurolithocholate [extracellular]
   Genes: SLCO1A2 and SLCO1B3

1836. MAR06066
   GSH [cytosol] + HCO3- [cytosol] + sulfoglycolithocholate [extracellular] → GSH [extracellular] + HCO3- [extracellular] + sulfoglycolithocholate [cytosol]
   Genes: SLCO1A2 and SLCO1B3

1837. (reversible)
   GSH [extracellular] + HCO3- [extracellular] + thyroxine [cytosol] → GSH [cytosol] + HCO3- [cytosol] + thyroxine [extracellular]
   Genes: SLCO1A2 and SLCO1B3

1838. MAR06067
   GSH [cytosol] + HCO3- [cytosol] + sulfotaurolithocholate [extracellular] → GSH [extracellular] + HCO3- [extracellular] + sulfotaurolithocholate [cytosol]
   Genes: SLCO1A2 and SLCO1B3

1839. (reversible)
   GSH [extracellular] + HCO3- [extracellular] + triiodothyronine [cytosol] → GSH [cytosol] + HCO3- [cytosol] + triiodothyronine [extracellular]
   Genes: SLCO1A2 and SLCO1B3

1840. MAR06097
   GSH [cytosol] + HCO3- [cytosol] + thyroxine [extracellular] → GSH [extracellular] + HCO3- [extracellular] + thyroxine [cytosol]
   Genes: SLCO1A2 and SLCO1B3

1841. (reversible)
   GSH [extracellular] + HCO3- [extracellular] + reverse triiodthyronine [cytosol] → GSH [cytosol] + HCO3- [cytosol] + reverse triiodthyronine [extracellular]
   Genes: SLCO1A2 and SLCO1B3

1842. MAR06099
   GSH [cytosol] + HCO3- [cytosol] + triiodothyronine [extracellular] → GSH [extracellular] + HCO3- [extracellular] + triiodothyronine [cytosol]
   Genes: SLCO1A2 and SLCO1B3

1843. (reversible)
   GSH [extracellular] + HCO3- [extracellular] + prostaglandin E2 [cytosol] → GSH [cytosol] + HCO3- [cytosol] + prostaglandin E2 [extracellular]
   Genes: SLCO1A2 and SLCO1B3

1844. MAR06100
   GSH [cytosol] + HCO3- [cytosol] + reverse triiodthyronine [extracellular] → GSH [extracellular] + HCO3- [extracellular] + reverse triiodthyronine [cytosol]
   Genes: SLCO1A2 and SLCO1B3

1845. (reversible)
   GSH [extracellular] + HCO3- [extracellular] + leukotriene C4 [cytosol] → GSH [cytosol] + HCO3- [cytosol] + leukotriene C4 [extracellular]
   Genes: SLCO1B1

1846. MAR06102
   GSH [cytosol] + HCO3- [cytosol] + prostaglandin E2 [extracellular] → GSH [extracellular] + HCO3- [extracellular] + prostaglandin E2 [cytosol]
   Genes: SLCO1A2 and SLCO1B3

1847. (reversible)
   bilirubin-bisglucuronoside [cytosol] + GSH [extracellular] + HCO3- [extracellular] → bilirubin-bisglucuronoside [extracellular] + GSH [cytosol] + HCO3- [cytosol]
   Genes: SLCO1B1

1848. MAR06104
   bilirubin-bisglucuronoside [extracellular] + GSH [cytosol] + HCO3- [cytosol] → bilirubin-bisglucuronoside [cytosol] + GSH [extracellular] + HCO3- [extracellular]
   Genes: SLCO1B1

1849. Glucuronidated Compound Transport
   bilirubin-bisglucuronoside [cytosol] ⇌ bilirubin-bisglucuronoside [endoplasmic reticulum]

1850. MAR01895_EXP_1
   ATP [endoplasmic reticulum] + bilirubin-bisglucuronoside [endoplasmic reticulum] + H2O [endoplasmic reticulum] → ADP [endoplasmic reticulum] + bilirubin-bisglucuronoside [extracellular] + H+ [endoplasmic reticulum] + Pi [endoplasmic reticulum]
   Genes: ABCC2

1851. MAR06136
   bilirubin-bisglucuronoside [extracellular] + glutathionyl-leukotriene C4 [cytosol] + HCO3- [cytosol] → bilirubin-bisglucuronoside [cytosol] + glutathionyl-leukotriene C4 [extracellular] + HCO3- [extracellular]
   Genes: SLCO1B1

1852. MAR01896_EXP_1
   ATP [cytosol] + bilirubin-bisglucuronoside [cytosol] + H2O [cytosol] → ADP [cytosol] + bilirubin-bisglucuronoside [extracellular] + H+ [cytosol] + Pi [cytosol]
   Genes: ABCC2

1853. MAR06137
   bilirubin-bisglucuronoside [extracellular] + HCO3- [cytosol] + S-glutathionyl-2-4-dinitrobenzene [cytosol] → bilirubin-bisglucuronoside [cytosol] + HCO3- [extracellular] + S-glutathionyl-2-4-dinitrobenzene [extracellular]
   Genes: SLCO1B1

1854. MAR01896_EXP_2
   ATP [cytosol] + bilirubin-bisglucuronoside [cytosol] + H2O [cytosol] → ADP [cytosol] + bilirubin-bisglucuronoside [extracellular] + H+ [cytosol] + Pi [cytosol]
   Genes: ABCC1

1855. MAR06138
   bilirubin-bisglucuronoside [extracellular] + HCO3- [cytosol] + S-glutathionyl-ethacrynic acid [cytosol] → bilirubin-bisglucuronoside [cytosol] + HCO3- [extracellular] + S-glutathionyl-ethacrynic acid [extracellular]
   Genes: SLCO1B1

1856. MAR01896_EXP_3
   ATP [cytosol] + bilirubin-bisglucuronoside [cytosol] + H2O [cytosol] → ADP [cytosol] + bilirubin-bisglucuronoside [extracellular] + H+ [cytosol] + Pi [cytosol]
   Genes: ABCC3

1857. MAR06250
   bilirubin-bisglucuronoside [cytosol] ⇌ bilirubin-bisglucuronoside [extracellular]
   Genes: SLC22A10

1858. MAR08631
   bilirubin-bisglucuronoside [extracellular] + HCO3- [cytosol] → bilirubin-bisglucuronoside [cytosol] + HCO3- [extracellular]
   Genes: SLCO1B1

1859. (reversible)
   bilirubin-bisglucuronoside [cytosol] + glutathionyl-leukotriene C4 [extracellular] + HCO3- [extracellular] → bilirubin-bisglucuronoside [extracellular] + glutathionyl-leukotriene C4 [cytosol] + HCO3- [cytosol]
   Genes: SLCO1B1

1860. MAR06117
   glutathionyl-leukotriene C4 [cytosol] + HCO3- [cytosol] + reverse triiodthyronine [extracellular] → glutathionyl-leukotriene C4 [extracellular] + HCO3- [extracellular] + reverse triiodthyronine [cytosol]
   Genes: SLCO1A2 and SLCO1B3

1861. (reversible)
   glutathionyl-leukotriene C4 [extracellular] + HCO3- [extracellular] + leukotriene C4 [cytosol] → glutathionyl-leukotriene C4 [cytosol] + HCO3- [cytosol] + leukotriene C4 [extracellular]
   Genes: SLCO1B1

1862. MAR06120
   glutathionyl-leukotriene C4 [cytosol] + HCO3- [cytosol] + prostaglandin E2 [extracellular] → glutathionyl-leukotriene C4 [extracellular] + HCO3- [extracellular] + prostaglandin E2 [cytosol]
   Genes: SLCO1A2 and SLCO1B3

1863. (reversible)
   estrone 3-sulfate [cytosol] + glutathionyl-leukotriene C4 [extracellular] + HCO3- [extracellular] → estrone 3-sulfate [extracellular] + glutathionyl-leukotriene C4 [cytosol] + HCO3- [cytosol]
   Genes: SLCO1B1

1864. MAR06129_EXP_1
   estrone 3-sulfate [extracellular] + HCO3- [cytosol] → estrone 3-sulfate [cytosol] + HCO3- [extracellular]
   Genes: SLCO1A2

1865. (reversible)
   estrone 3-sulfate [cytosol] + HCO3- [extracellular] + S-glutathionyl-2-4-dinitrobenzene [extracellular] → estrone 3-sulfate [extracellular] + HCO3- [cytosol] + S-glutathionyl-2-4-dinitrobenzene [cytosol]
   Genes: SLCO1B1

1866. MAR06129_EXP_2
   estrone 3-sulfate [extracellular] + HCO3- [cytosol] → estrone 3-sulfate [cytosol] + HCO3- [extracellular]
   Genes: SLCO4A1

1867. (reversible)
   estrone 3-sulfate [cytosol] + HCO3- [extracellular] + S-glutathionyl-ethacrynic acid [extracellular] → estrone 3-sulfate [extracellular] + HCO3- [cytosol] + S-glutathionyl-ethacrynic acid [cytosol]
   Genes: SLCO1B1

1868. MAR06129_EXP_3
   estrone 3-sulfate [extracellular] + HCO3- [cytosol] → estrone 3-sulfate [cytosol] + HCO3- [extracellular]
   Genes: SLCO1B3

1869. MAR07944
   estrone 3-sulfate [cytosol] ⇌ estrone 3-sulfate [endoplasmic reticulum]

1870. Estrone-Sulphate Transport by ABCa11
   ATP [cytosol] + estrone 3-sulfate [cytosol] + H2O [cytosol] → ADP [cytosol] + estrone 3-sulfate [extracellular] + H+ [cytosol] + Pi [cytosol]
   Genes: ABCC11

1871. MAR06129_EXP_4
   estrone 3-sulfate [extracellular] + HCO3- [cytosol] → estrone 3-sulfate [cytosol] + HCO3- [extracellular]
   Genes: SLCO1B1

1872. (reversible)
   HCO3- [extracellular] + lithocholate [cytosol] + S-glutathionyl-2-4-dinitrobenzene [extracellular] → HCO3- [cytosol] + lithocholate [extracellular] + S-glutathionyl-2-4-dinitrobenzene [cytosol]
   Genes: SLCO1A2 and SLCO1B3

1873. MAR01903_EXP_2
   HCO3- [cytosol] + serotonin [extracellular] + S-glutathionyl-ethacrynic acid [cytosol] → HCO3- [extracellular] + serotonin [cytosol] + S-glutathionyl-ethacrynic acid [extracellular]
   Genes: SLCO1A2

1874. (reversible)
   HCO3- [extracellular] + lithocholate [cytosol] + S-glutathionyl-ethacrynic acid [extracellular] → HCO3- [cytosol] + lithocholate [extracellular] + S-glutathionyl-ethacrynic acid [cytosol]
   Genes: SLCO1A2 and SLCO1B3

1875. MAR01903_EXP_3
   HCO3- [cytosol] + serotonin [extracellular] + S-glutathionyl-ethacrynic acid [cytosol] → HCO3- [extracellular] + serotonin [cytosol] + S-glutathionyl-ethacrynic acid [extracellular]
   Genes: SLCO1B3

1876. (reversible)
   HCO3- [extracellular] + S-glutathionyl-2-4-dinitrobenzene [extracellular] + taurolithocholate [cytosol] → HCO3- [cytosol] + S-glutathionyl-2-4-dinitrobenzene [cytosol] + taurolithocholate [extracellular]
   Genes: SLCO1A2 and SLCO1B3

1877. MAR01914_EXP_1
   HCO3- [cytosol] + sulfate [extracellular] → HCO3- [extracellular] + sulfate [cytosol]
   Genes: SLC26A3

1878. (reversible)
   HCO3- [extracellular] + S-glutathionyl-ethacrynic acid [extracellular] + taurolithocholate [cytosol] → HCO3- [cytosol] + S-glutathionyl-ethacrynic acid [cytosol] + taurolithocholate [extracellular]
   Genes: SLCO1A2 and SLCO1B3

1879. MAR01914_EXP_2
   HCO3- [cytosol] + sulfate [extracellular] → HCO3- [extracellular] + sulfate [cytosol]
   Genes: SLC26A8

1880. (reversible)
   HCO3- [extracellular] + S-glutathionyl-2-4-dinitrobenzene [extracellular] + ursodeoxycholate [cytosol] → HCO3- [cytosol] + S-glutathionyl-2-4-dinitrobenzene [cytosol] + ursodeoxycholate [extracellular]
   Genes: SLCO1A2 and SLCO1B3

1881. MAR01914_EXP_3
   HCO3- [cytosol] + sulfate [extracellular] → HCO3- [extracellular] + sulfate [cytosol]
   Genes: SLC26A1

1882. (reversible)
   HCO3- [extracellular] + S-glutathionyl-ethacrynic acid [extracellular] + ursodeoxycholate [cytosol] → HCO3- [cytosol] + S-glutathionyl-ethacrynic acid [cytosol] + ursodeoxycholate [extracellular]
   Genes: SLCO1A2 and SLCO1B3

1883. MAR01914_EXP_4
   HCO3- [cytosol] + sulfate [extracellular] → HCO3- [extracellular] + sulfate [cytosol]
   Genes: SLC26A7

1884. (reversible)
   HCO3- [extracellular] + S-glutathionyl-2-4-dinitrobenzene [extracellular] + tauroursodeoxycholate [cytosol] → HCO3- [cytosol] + S-glutathionyl-2-4-dinitrobenzene [cytosol] + tauroursodeoxycholate [extracellular]
   Genes: SLCO1A2 and SLCO1B3

1885. MAR01914_EXP_5
   HCO3- [cytosol] + sulfate [extracellular] → HCO3- [extracellular] + sulfate [cytosol]
   Genes: SLC26A2

1886. (reversible)
   HCO3- [extracellular] + S-glutathionyl-ethacrynic acid [extracellular] + tauroursodeoxycholate [cytosol] → HCO3- [cytosol] + S-glutathionyl-ethacrynic acid [cytosol] + tauroursodeoxycholate [extracellular]
   Genes: SLCO1A2 and SLCO1B3

1887. MAR01914_EXP_6
   HCO3- [cytosol] + sulfate [extracellular] → HCO3- [extracellular] + sulfate [cytosol]
   Genes: SLC26A9

1888. (reversible)
   HCO3- [extracellular] + S-glutathionyl-2-4-dinitrobenzene [extracellular] + sulfoglycolithocholate [cytosol] → HCO3- [cytosol] + S-glutathionyl-2-4-dinitrobenzene [cytosol] + sulfoglycolithocholate [extracellular]
   Genes: SLCO1A2 and SLCO1B3

1889. MAR01914_EXP_7
   HCO3- [cytosol] + sulfate [extracellular] → HCO3- [extracellular] + sulfate [cytosol]
   Genes: SLC26A11

1890. (reversible)
   HCO3- [extracellular] + S-glutathionyl-ethacrynic acid [extracellular] + sulfoglycolithocholate [cytosol] → HCO3- [cytosol] + S-glutathionyl-ethacrynic acid [cytosol] + sulfoglycolithocholate [extracellular]
   Genes: SLCO1A2 and SLCO1B3

1891. Free Diffusion
   HCO3- [cytosol] ⇌ HCO3- [mitochondria]

1892. Resistance-Nodulation-Cell Division (Rnd) Tcdb:2.A.60.1.14
   HCO3- [cytosol] + S-glutathionyl-2-4-dinitrobenzene [cytosol] + Chenodeoxycholate [extracellular] → HCO3- [extracellular] + S-glutathionyl-2-4-dinitrobenzene [extracellular] + Chenodeoxycholate [cytosol]
   Genes: SLCO1A2

1893. (reversible)
   HCO3- [extracellular] + S-glutathionyl-2-4-dinitrobenzene [extracellular] + sulfotaurolithocholate [cytosol] → HCO3- [cytosol] + S-glutathionyl-2-4-dinitrobenzene [cytosol] + sulfotaurolithocholate [extracellular]
   Genes: SLCO1A2 and SLCO1B3

1894. Resistance-Nodulation-Cell Division (Rnd) Tcdb:2.A.60.1.14
   HCO3- [cytosol] + S-glutathionyl-ethacrynic acid [cytosol] + Chenodeoxycholate [extracellular] → HCO3- [extracellular] + S-glutathionyl-ethacrynic acid [extracellular] + Chenodeoxycholate [cytosol]
   Genes: SLCO1A2

1895. (reversible)
   HCO3- [extracellular] + S-glutathionyl-ethacrynic acid [extracellular] + sulfotaurolithocholate [cytosol] → HCO3- [cytosol] + S-glutathionyl-ethacrynic acid [cytosol] + sulfotaurolithocholate [extracellular]
   Genes: SLCO1A2 and SLCO1B3

1896. MAR04434
   HCO3- [cytosol] + histamine [extracellular] + S-glutathionyl-2-4-dinitrobenzene [cytosol] → HCO3- [extracellular] + histamine [cytosol] + S-glutathionyl-2-4-dinitrobenzene [extracellular]
   Genes: SLCO1A2 and SLCO1B3

1897. (reversible)
   HCO3- [extracellular] + S-glutathionyl-2-4-dinitrobenzene [extracellular] + sulfochenodeoxycholate [cytosol] → HCO3- [cytosol] + S-glutathionyl-2-4-dinitrobenzene [cytosol] + sulfochenodeoxycholate [extracellular]
   Genes: SLCO1A2 and SLCO1B3

1898. MAR04435
   HCO3- [cytosol] + histamine [extracellular] + S-glutathionyl-ethacrynic acid [cytosol] → HCO3- [extracellular] + histamine [cytosol] + S-glutathionyl-ethacrynic acid [extracellular]
   Genes: SLCO1A2 and SLCO1B3

1899. (reversible)
   HCO3- [extracellular] + S-glutathionyl-ethacrynic acid [extracellular] + sulfochenodeoxycholate [cytosol] → HCO3- [cytosol] + S-glutathionyl-ethacrynic acid [cytosol] + sulfochenodeoxycholate [extracellular]
   Genes: SLCO1A2 and SLCO1B3

1900. MAR04946_EXP_1
   2 HCO3- [cytosol] + sulfate [extracellular] → 2 HCO3- [extracellular] + sulfate [cytosol]
   Genes: SLC26A3

1901. (reversible)
   GSH [extracellular] + HCO3- [extracellular] + thromboxane B2 [cytosol] → GSH [cytosol] + HCO3- [cytosol] + thromboxane B2 [extracellular]
   Genes: SLCO1B1

1902. MAR06103
   GSH [cytosol] + HCO3- [cytosol] + leukotriene C4 [extracellular] → GSH [extracellular] + HCO3- [extracellular] + leukotriene C4 [cytosol]
   Genes: SLCO1B1

1903. (reversible)
   GSH [extracellular] + HCO3- [extracellular] + leukotriene E4 [cytosol] → GSH [cytosol] + HCO3- [cytosol] + leukotriene E4 [extracellular]
   Genes: SLCO1B1

1904. MAR06105
   GSH [cytosol] + HCO3- [cytosol] + thromboxane B2 [extracellular] → GSH [extracellular] + HCO3- [extracellular] + thromboxane B2 [cytosol]
   Genes: SLCO1B1

1905. (reversible)
   bilirubin-monoglucuronoside [cytosol] + GSH [extracellular] + HCO3- [extracellular] → bilirubin-monoglucuronoside [extracellular] + GSH [cytosol] + HCO3- [cytosol]
   Genes: SLCO1B1

1906. MAR06107
   bilirubin-monoglucuronoside [extracellular] + GSH [cytosol] + HCO3- [cytosol] → bilirubin-monoglucuronoside [cytosol] + GSH [extracellular] + HCO3- [extracellular]
   Genes: SLCO1B1

1907. Glucuronidated Compound Transport
   bilirubin-monoglucuronoside [cytosol] ⇌ bilirubin-monoglucuronoside [endoplasmic reticulum]

1908. MAR01897_EXP_1
   ATP [endoplasmic reticulum] + bilirubin-monoglucuronoside [endoplasmic reticulum] + H2O [endoplasmic reticulum] → ADP [endoplasmic reticulum] + bilirubin-monoglucuronoside [extracellular] + H+ [endoplasmic reticulum] + Pi [endoplasmic reticulum]
   Genes: ABCC2

1909. MAR06160
   bilirubin-monoglucuronoside [extracellular] + glutathionyl-leukotriene C4 [cytosol] + HCO3- [cytosol] → bilirubin-monoglucuronoside [cytosol] + glutathionyl-leukotriene C4 [extracellular] + HCO3- [extracellular]
   Genes: SLCO1B1

1910. (reversible)
   bilirubin-monoglucuronoside [cytosol] + glutathionyl-leukotriene C4 [extracellular] + HCO3- [extracellular] → bilirubin-monoglucuronoside [extracellular] + glutathionyl-leukotriene C4 [cytosol] + HCO3- [cytosol]
   Genes: SLCO1B1

1911. MAR06161
   bilirubin-monoglucuronoside [extracellular] + HCO3- [cytosol] + S-glutathionyl-2-4-dinitrobenzene [cytosol] → bilirubin-monoglucuronoside [cytosol] + HCO3- [extracellular] + S-glutathionyl-2-4-dinitrobenzene [extracellular]
   Genes: SLCO1B1

1912. (reversible)
   bilirubin-monoglucuronoside [cytosol] + HCO3- [extracellular] + S-glutathionyl-2-4-dinitrobenzene [extracellular] → bilirubin-monoglucuronoside [extracellular] + HCO3- [cytosol] + S-glutathionyl-2-4-dinitrobenzene [cytosol]
   Genes: SLCO1B1

1913. MAR06162
   bilirubin-monoglucuronoside [extracellular] + HCO3- [cytosol] + S-glutathionyl-ethacrynic acid [cytosol] → bilirubin-monoglucuronoside [cytosol] + HCO3- [extracellular] + S-glutathionyl-ethacrynic acid [extracellular]
   Genes: SLCO1B1

1914. (reversible)
   bilirubin-monoglucuronoside [cytosol] + HCO3- [extracellular] + S-glutathionyl-ethacrynic acid [extracellular] → bilirubin-monoglucuronoside [extracellular] + HCO3- [cytosol] + S-glutathionyl-ethacrynic acid [cytosol]
   Genes: SLCO1B1

1915. MAR06258
   bilirubin-monoglucuronoside [cytosol] ⇌ bilirubin-monoglucuronoside [extracellular]
   Genes: SLC22A10

1916. MAR08632_EXP_1
   bilirubin-monoglucuronoside [extracellular] + HCO3- [cytosol] → bilirubin-monoglucuronoside [cytosol] + HCO3- [extracellular]
   Genes: SLCO1B3

1917. MAR08633
   ATP [cytosol] + bilirubin-monoglucuronoside [cytosol] + H2O [cytosol] → ADP [cytosol] + bilirubin-monoglucuronoside [extracellular] + H+ [cytosol] + Pi [cytosol]
   Genes: ABCC1

1918. MAR08632_EXP_2
   bilirubin-monoglucuronoside [extracellular] + HCO3- [cytosol] → bilirubin-monoglucuronoside [cytosol] + HCO3- [extracellular]
   Genes: SLCO1B1

1919. (reversible)
   HCO3- [extracellular] + S-glutathionyl-2-4-dinitrobenzene [extracellular] + thyroxine [cytosol] → HCO3- [cytosol] + S-glutathionyl-2-4-dinitrobenzene [cytosol] + thyroxine [extracellular]
   Genes: SLCO1A2 and SLCO1B3

1920. MAR04946_EXP_2
   2 HCO3- [cytosol] + sulfate [extracellular] → 2 HCO3- [extracellular] + sulfate [cytosol]
   Genes: SLC26A8

1921. (reversible)
   HCO3- [extracellular] + S-glutathionyl-ethacrynic acid [extracellular] + thyroxine [cytosol] → HCO3- [cytosol] + S-glutathionyl-ethacrynic acid [cytosol] + thyroxine [extracellular]
   Genes: SLCO1A2 and SLCO1B3

1922. MAR04946_EXP_3
   2 HCO3- [cytosol] + sulfate [extracellular] → 2 HCO3- [extracellular] + sulfate [cytosol]
   Genes: SLC26A1

1923. (reversible)
   HCO3- [extracellular] + S-glutathionyl-2-4-dinitrobenzene [extracellular] + triiodothyronine [cytosol] → HCO3- [cytosol] + S-glutathionyl-2-4-dinitrobenzene [cytosol] + triiodothyronine [extracellular]
   Genes: SLCO1A2 and SLCO1B3

1924. MAR04946_EXP_4
   2 HCO3- [cytosol] + sulfate [extracellular] → 2 HCO3- [extracellular] + sulfate [cytosol]
   Genes: SLC26A7

1925. (reversible)
   HCO3- [extracellular] + S-glutathionyl-ethacrynic acid [extracellular] + triiodothyronine [cytosol] → HCO3- [cytosol] + S-glutathionyl-ethacrynic acid [cytosol] + triiodothyronine [extracellular]
   Genes: SLCO1A2 and SLCO1B3

1926. MAR04946_EXP_5
   2 HCO3- [cytosol] + sulfate [extracellular] → 2 HCO3- [extracellular] + sulfate [cytosol]
   Genes: SLC26A2

1927. (reversible)
   HCO3- [extracellular] + reverse triiodthyronine [cytosol] + S-glutathionyl-2-4-dinitrobenzene [extracellular] → HCO3- [cytosol] + reverse triiodthyronine [extracellular] + S-glutathionyl-2-4-dinitrobenzene [cytosol]
   Genes: SLCO1A2 and SLCO1B3

1928. MAR04946_EXP_6
   2 HCO3- [cytosol] + sulfate [extracellular] → 2 HCO3- [extracellular] + sulfate [cytosol]
   Genes: SLC26A9

1929. (reversible)
   HCO3- [extracellular] + reverse triiodthyronine [cytosol] + S-glutathionyl-ethacrynic acid [extracellular] → HCO3- [cytosol] + reverse triiodthyronine [extracellular] + S-glutathionyl-ethacrynic acid [cytosol]
   Genes: SLCO1A2 and SLCO1B3

1930. MAR04946_EXP_7
   2 HCO3- [cytosol] + sulfate [extracellular] → 2 HCO3- [extracellular] + sulfate [cytosol]
   Genes: SLC26A11

1931. (reversible)
   HCO3- [extracellular] + prostaglandin E2 [cytosol] + S-glutathionyl-2-4-dinitrobenzene [extracellular] → HCO3- [cytosol] + prostaglandin E2 [extracellular] + S-glutathionyl-2-4-dinitrobenzene [cytosol]
   Genes: SLCO1A2 and SLCO1B3

1932. MAR05432
   HCO3- [cytosol] + Na+ [cytosol] → HCO3- [extracellular] + Na+ [extracellular]
   Genes: SLC4A7

1933. (reversible)
   HCO3- [extracellular] + prostaglandin E2 [cytosol] + S-glutathionyl-ethacrynic acid [extracellular] → HCO3- [cytosol] + prostaglandin E2 [extracellular] + S-glutathionyl-ethacrynic acid [cytosol]
   Genes: SLCO1A2 and SLCO1B3

1934. MAR05448_EXP_1
   HCO3- [cytosol] + 2 Na+ [cytosol] → HCO3- [extracellular] + 2 Na+ [extracellular]
   Genes: SLC4A4

1935. (reversible)
   HCO3- [extracellular] + leukotriene C4 [cytosol] + S-glutathionyl-2-4-dinitrobenzene [extracellular] → HCO3- [cytosol] + leukotriene C4 [extracellular] + S-glutathionyl-2-4-dinitrobenzene [cytosol]
   Genes: SLCO1B1

1936. MAR05448_EXP_2
   HCO3- [cytosol] + 2 Na+ [cytosol] → HCO3- [extracellular] + 2 Na+ [extracellular]
   Genes: SLC4A5

1937. (reversible)
   HCO3- [extracellular] + leukotriene C4 [cytosol] + S-glutathionyl-ethacrynic acid [extracellular] → HCO3- [cytosol] + leukotriene C4 [extracellular] + S-glutathionyl-ethacrynic acid [cytosol]
   Genes: SLCO1B1

1938. MAR06069
   HCO3- [cytosol] + lithocholate [extracellular] + S-glutathionyl-2-4-dinitrobenzene [cytosol] → HCO3- [extracellular] + lithocholate [cytosol] + S-glutathionyl-2-4-dinitrobenzene [extracellular]
   Genes: SLCO1A2 and SLCO1B3

1939. (reversible)
   dehydroepiandrosterone sulfate [cytosol] + glutathionyl-leukotriene C4 [extracellular] + HCO3- [extracellular] → dehydroepiandrosterone sulfate [extracellular] + glutathionyl-leukotriene C4 [cytosol] + HCO3- [cytosol]
   Genes: SLCO1B1

1940. MAR06133
   dehydroepiandrosterone sulfate [extracellular] + glutathionyl-leukotriene C4 [cytosol] + HCO3- [cytosol] → dehydroepiandrosterone sulfate [cytosol] + glutathionyl-leukotriene C4 [extracellular] + HCO3- [extracellular]
   Genes: SLCO1B1

1941. (reversible)
   dehydroepiandrosterone sulfate [cytosol] + HCO3- [extracellular] + S-glutathionyl-2-4-dinitrobenzene [extracellular] → dehydroepiandrosterone sulfate [extracellular] + HCO3- [cytosol] + S-glutathionyl-2-4-dinitrobenzene [cytosol]
   Genes: SLCO1B1

1942. MAR06134
   dehydroepiandrosterone sulfate [extracellular] + HCO3- [cytosol] + S-glutathionyl-2-4-dinitrobenzene [cytosol] → dehydroepiandrosterone sulfate [cytosol] + HCO3- [extracellular] + S-glutathionyl-2-4-dinitrobenzene [extracellular]
   Genes: SLCO1B1

1943. (reversible)
   dehydroepiandrosterone sulfate [cytosol] + HCO3- [extracellular] + S-glutathionyl-ethacrynic acid [extracellular] → dehydroepiandrosterone sulfate [extracellular] + HCO3- [cytosol] + S-glutathionyl-ethacrynic acid [cytosol]
   Genes: SLCO1B1

1944. MAR06135
   dehydroepiandrosterone sulfate [extracellular] + HCO3- [cytosol] + S-glutathionyl-ethacrynic acid [cytosol] → dehydroepiandrosterone sulfate [cytosol] + HCO3- [extracellular] + S-glutathionyl-ethacrynic acid [extracellular]
   Genes: SLCO1B1

1945. MAR07951
   dehydroepiandrosterone sulfate [cytosol] ⇌ dehydroepiandrosterone sulfate [endoplasmic reticulum]

1946. Dhea Transport by ABCa11
   ATP [cytosol] + dehydroepiandrosterone sulfate [cytosol] + H2O [cytosol] → ADP [cytosol] + dehydroepiandrosterone sulfate [extracellular] + H+ [cytosol] + Pi [cytosol]
   Genes: ABCC11

1947. MAR06249
   dehydroepiandrosterone sulfate [extracellular] → dehydroepiandrosterone sulfate [cytosol]
   Genes: ABCC11 or SLCO2B1

1948. MAR08847_EXP_1
   dehydroepiandrosterone sulfate [extracellular] + HCO3- [cytosol] → dehydroepiandrosterone sulfate [cytosol] + HCO3- [extracellular]
   Genes: SLCO1A2

1949. (reversible)
   bilirubin-bisglucuronoside [cytosol] + HCO3- [extracellular] + S-glutathionyl-2-4-dinitrobenzene [extracellular] → bilirubin-bisglucuronoside [extracellular] + HCO3- [cytosol] + S-glutathionyl-2-4-dinitrobenzene [cytosol]
   Genes: SLCO1B1

1950. MAR06070
   HCO3- [cytosol] + lithocholate [extracellular] + S-glutathionyl-ethacrynic acid [cytosol] → HCO3- [extracellular] + lithocholate [cytosol] + S-glutathionyl-ethacrynic acid [extracellular]
   Genes: SLCO1A2 and SLCO1B3

1951. (reversible)
   bilirubin-bisglucuronoside [cytosol] + HCO3- [extracellular] + S-glutathionyl-ethacrynic acid [extracellular] → bilirubin-bisglucuronoside [extracellular] + HCO3- [cytosol] + S-glutathionyl-ethacrynic acid [cytosol]
   Genes: SLCO1B1

1952. MAR06072
   HCO3- [cytosol] + S-glutathionyl-2-4-dinitrobenzene [cytosol] + taurolithocholate [extracellular] → HCO3- [extracellular] + S-glutathionyl-2-4-dinitrobenzene [extracellular] + taurolithocholate [cytosol]
   Genes: SLCO1A2 and SLCO1B3

1953. (reversible)
   glutathionyl-leukotriene C4 [extracellular] + HCO3- [extracellular] + LTD4 [cytosol] → glutathionyl-leukotriene C4 [cytosol] + HCO3- [cytosol] + LTD4 [extracellular]
   Genes: SLCO1B1

1954. MAR06126
   glutathionyl-leukotriene C4 [cytosol] + HCO3- [cytosol] + leukotriene C4 [extracellular] → glutathionyl-leukotriene C4 [extracellular] + HCO3- [extracellular] + leukotriene C4 [cytosol]
   Genes: SLCO1B1

1955. MAR06142
   20-hydroxy-arachidonate [cytosol] + glutathionyl-leukotriene C4 [extracellular] + HCO3- [extracellular] → 20-hydroxy-arachidonate [extracellular] + glutathionyl-leukotriene C4 [cytosol] + HCO3- [cytosol]
   Genes: SLCO1B1

1956. (reversible)
   20-hydroxy-arachidonate [extracellular] + glutathionyl-leukotriene C4 [cytosol] + HCO3- [cytosol] → 20-hydroxy-arachidonate [cytosol] + glutathionyl-leukotriene C4 [extracellular] + HCO3- [extracellular]
   Genes: SLCO1B1

1957. MAR06143
   20-hydroxy-arachidonate [cytosol] + HCO3- [extracellular] + S-glutathionyl-2-4-dinitrobenzene [extracellular] → 20-hydroxy-arachidonate [extracellular] + HCO3- [cytosol] + S-glutathionyl-2-4-dinitrobenzene [cytosol]
   Genes: SLCO1B1

1958. (reversible)
   20-hydroxy-arachidonate [extracellular] + HCO3- [cytosol] + S-glutathionyl-2-4-dinitrobenzene [cytosol] → 20-hydroxy-arachidonate [cytosol] + HCO3- [extracellular] + S-glutathionyl-2-4-dinitrobenzene [extracellular]
   Genes: SLCO1B1

1959. MAR06144
   20-hydroxy-arachidonate [cytosol] + HCO3- [extracellular] + S-glutathionyl-ethacrynic acid [extracellular] → 20-hydroxy-arachidonate [extracellular] + HCO3- [cytosol] + S-glutathionyl-ethacrynic acid [cytosol]
   Genes: SLCO1B1

1960. (reversible)
   20-hydroxy-arachidonate [extracellular] + HCO3- [cytosol] + S-glutathionyl-ethacrynic acid [cytosol] → 20-hydroxy-arachidonate [cytosol] + HCO3- [extracellular] + S-glutathionyl-ethacrynic acid [extracellular]
   Genes: SLCO1B1

1961. MAR06220
   20-hydroxy-arachidonate [cytosol] + GSH [extracellular] + HCO3- [extracellular] → 20-hydroxy-arachidonate [extracellular] + GSH [cytosol] + HCO3- [cytosol]
   Genes: SLCO2A1

1962. (reversible)
   20-hydroxy-arachidonate [extracellular] + GSH [cytosol] + HCO3- [cytosol] → 20-hydroxy-arachidonate [cytosol] + GSH [extracellular] + HCO3- [extracellular]
   Genes: SLCO2A1

1963. MAR06252
   20-hydroxy-arachidonate [cytosol] ⇌ 20-hydroxy-arachidonate [extracellular]

1964. (reversible)
   GSH [extracellular] + HCO3- [extracellular] + noradrenaline [cytosol] → GSH [cytosol] + HCO3- [cytosol] + noradrenaline [extracellular]
   Genes: SLCO1A2 and SLCO1B3

1965. MAR06106
   GSH [cytosol] + HCO3- [cytosol] + leukotriene E4 [extracellular] → GSH [extracellular] + HCO3- [extracellular] + leukotriene E4 [cytosol]
   Genes: SLCO1B1

1966. (reversible)
   GSH [extracellular] + HCO3- [extracellular] + serotonin [cytosol] → GSH [cytosol] + HCO3- [cytosol] + serotonin [extracellular]
   Genes: SLCO1A2 and SLCO1B3

1967. MAR06214
   GSH [cytosol] + HCO3- [cytosol] + noradrenaline [extracellular] → GSH [extracellular] + HCO3- [extracellular] + noradrenaline [cytosol]
   Genes: SLCO1A2 and SLCO1B3

1968. (reversible)
   GSH [extracellular] + HCO3- [extracellular] + LTD4 [cytosol] → GSH [cytosol] + HCO3- [cytosol] + LTD4 [extracellular]
   Genes: SLCO2A1

1969. MAR06215
   GSH [cytosol] + HCO3- [cytosol] + serotonin [extracellular] → GSH [extracellular] + HCO3- [extracellular] + serotonin [cytosol]
   Genes: SLCO1A2 and SLCO1B3

1970. (reversible)
   GSH [extracellular] + HCO3- [extracellular] + leukotriene A4 [cytosol] → GSH [cytosol] + HCO3- [cytosol] + leukotriene A4 [extracellular]
   Genes: SLCO2A1

1971. MAR06219
   GSH [cytosol] + HCO3- [cytosol] + LTD4 [extracellular] → GSH [extracellular] + HCO3- [extracellular] + LTD4 [cytosol]
   Genes: SLCO2A1

1972. (reversible)
   GSH [extracellular] + HCO3- [extracellular] + leukotriene B4 [cytosol] → GSH [cytosol] + HCO3- [cytosol] + leukotriene B4 [extracellular]
   Genes: SLCO2A1

1973. MAR06221
   GSH [cytosol] + HCO3- [cytosol] + leukotriene A4 [extracellular] → GSH [extracellular] + HCO3- [extracellular] + leukotriene A4 [cytosol]
   Genes: SLCO2A1

1974. (reversible)
   GSH [extracellular] + HCO3- [extracellular] + leukotriene F4 [cytosol] → GSH [cytosol] + HCO3- [cytosol] + leukotriene F4 [extracellular]
   Genes: SLCO2A1

1975. MAR06222
   GSH [cytosol] + HCO3- [cytosol] + leukotriene B4 [extracellular] → GSH [extracellular] + HCO3- [extracellular] + leukotriene B4 [cytosol]
   Genes: SLCO2A1

1976. (reversible)
   GSH [extracellular] + HCO3- [extracellular] + prostaglandin A1 [cytosol] → GSH [cytosol] + HCO3- [cytosol] + prostaglandin A1 [extracellular]
   Genes: SLCO2A1

Subsystem: Transport